EMBL GEMs Acidobacterium capsulatum ATCC 51196: Threonine and Lysine Metabolism
Organism: Acidobacterium capsulatum ATCC 51196
12 reactions and 15 genes.
The model file names no subsystems; reactions are grouped by the subsystem or pathway that their identifiers have in BiGG, VMH, KEGG or MetaCyc, so a group may be only a fragment of its pathway.

- L-Aspartate + ATP <-> 4-Phospho-L-aspartate + ADP in the cytosol. Aspartate kinase (EC 2.7.2.4), encoded by WP_015896597.1.
- L-Allo-threonine + Nicotinamide adenine dinucleotide phosphate <-> L-2-Amino-3-oxobutanoate + H+ + Nicotinamide adenine dinucleotide phosphate - reduced in the cytosol. L-allo-threonine dehydrogenase (EC 1.1.1.381), encoded by WP_012680835.1 or WP_015896611.1.
- L-Homoserine + Nicotinamide adenine dinucleotide phosphate <-> L-Aspartate 4-semialdehyde + H+ + Nicotinamide adenine dinucleotide phosphate - reduced in the cytosol. Homoserine dehydrogenase (NADPH) (EC 1.1.1.3), encoded by WP_012680718.1.
- L-Aspartate 4-semialdehyde + Pyruvate -> 2,3-Dihydrodipicolinate + H+ + 2 H2O in the cytosol. Dihydrodipicolinate synthase, encoded by WP_015896600.1 or WP_015898306.1.
- 2,3-Dihydrodipicolinate + H+ + Nicotinamide adenine dinucleotide phosphate - reduced -> Nicotinamide adenine dinucleotide phosphate + 2,3,4,5-Tetrahydrodipicolinate in the cytosol. Dihydrodipicolinate reductase (NADPH) (EC 1.3.1.26), encoded by WP_015896598.1.
- H2O + Succinyl-CoA + 2,3,4,5-Tetrahydrodipicolinate -> Coenzyme A + N-Succinyl-2-L-amino-6-oxoheptanedioate in the cytosol. Tetrahydrodipicolinate succinylase (EC 2.3.1.117), encoded by WP_015896601.1.
- 2-Oxoglutarate + N-Succinyl-LL-2,6-diaminoheptanedioate <-> L-Glutamate + N-Succinyl-2-L-amino-6-oxoheptanedioate in the cytosol. Succinyldiaminopimelate transaminase (EC 2.6.1.17), encoded by WP_015898420.1.
- ATP + L-Homoserine -> ADP + H+ + O-Phospho-L-homoserine in the cytosol. Homoserine kinase (EC 2.7.1.39), encoded by WP_012680631.1.
- H2O + O-Phospho-L-homoserine -> Phosphate + L-Threonine in the cytosol. Threonine synthase (EC 4.2.3.1), encoded by WP_012680630.1.
- H2O + N-Succinyl-LL-2,6-diaminoheptanedioate -> LL-2,6-Diaminoheptanedioate + Succinate in the cytosol. Succinyl-diaminopimelate desuccinylase (EC 3.5.1.18), encoded by WP_012680667.1 or WP_015896027.1.
- LL-2,6-Diaminoheptanedioate <-> Meso-2,6-Diaminoheptanedioate in the cytosol. Diaminopimelate epimerase (EC 5.1.1.7), encoded by WP_015898392.1.
- Meso-2,6-Diaminoheptanedioate + H+ -> CO2 + L-Lysine in the cytosol. Diaminopimelate decarboxylase (EC 4.1.1.20), encoded by WP_012680624.1.